EaedisUSNM41457 (maureencarey/paradigm): Methionine Metabolism
Organism: an organism or community that the file does not name
4 reactions and 2 genes.
The model file names no subsystems; reactions are grouped by the subsystem or pathway that their identifiers have in BiGG, VMH, KEGG or MetaCyc, so a group may be only a fragment of its pathway.

- ATP + H2O + L-Methionine -> S-Adenosyl-L-methionine + Phosphate + Diphosphate in the cytoplasm. Methionine adenosyltransferase (EC 2.5.1.6), encoded by EDEG_00214-t26_1-p1. Rhea 21082, 21081; KEGG R00177; MetaNetX MNXR101407.
- S-Adenosyl-L-methionine + 2 3 Carboxy 3 aminopropyl L histidine -> S-Adenosyl-L-homocysteine + 2 3 Carboxy 3 methylammonio propyl L histidine + H+ in the cytoplasm. Diphthine synthase (EC 2.1.1.98), encoded by EDEG_03867-t26_1-p1. MetaNetX MNXR97481.
- Hydrogen sulfide + O-Succinyl-L-homoserine -> L-Homocysteine + Succinate in the cytoplasm. O succinylhomoserine lyase  H2S (EC 2.5.1.48, 2.5.1.-), no gene assigned. Rhea 27828, 27827; KEGG R01288; MetaNetX MNXR104382.
- ATP + H2O + L-Methionine -> S-Adenosyl-L-methionine + H+ + Phosphate + Diphosphate in the cytoplasm. Methionine adenosyltransferase, mitochondria (EC 2.5.1.6), encoded by EDEG_00214-t26_1-p1. Rhea 21082, 21081; KEGG R00177; MetaNetX MNXR101407.

Genes: EDEG_00214-t26_1-p1, EDEG_03867-t26_1-p1